# Cardiolipin Biosynthesis CL(8:0/a-17:0/18:0/23:0) (PW371397)

Organism: Homo sapiens
Category: Metabolic

## Summary
Cardiolipin (CL) is an important component of the inner mitochondrial membrane where it constitutes about 20% of the total lipid composition. It is essential for the optimal function of numerous enzymes that are involved in mitochondrial energy metabolism (Wikipedia). Cardiolipin biosynthesis occurs mainly in the mitochondria, but there also exists an alternative synthesis route for CDP-diacylglycerol that takes place in the endoplasmic reticulum. This second route may supplement this pathway. All membrane-localized enzymes are coloured dark green in the image. First, dihydroxyacetone phosphate (or glycerone phosphate) from glycolysis is used by the cytosolic enzyme glycerol-3-phosphate dehydrogenase [NAD(+)] to synthesize sn-glycerol 3-phosphate. Second, the mitochondrial outer membrane enzyme glycerol-3-phosphate acyltransferase esterifies an acyl-group to the sn-1 position of sn-glycerol 3-phosphate to form 1-acyl-sn-glycerol 3-phosphate (lysophosphatidic acid or LPA). Third, the enzyme 1-acyl-sn-glycerol-3-phosphate acyltransferase converts LPA into phosphatidic acid (PA or 1,2-diacyl-sn-glycerol 3-phosphate) by esterifying an acyl-group to the sn-2 position of the glycerol backbone. PA is then transferred to the inner mitochondrial membrane to continue cardiolipin synthesis. Fourth, magnesium-dependent phosphatidate cytidylyltransferase catalyzes the conversion of PA into CDP-diacylglycerol. Fifth, CDP-diacylglycerol--glycerol-3-phosphate 3-phosphatidyltransferase synthesizes phosphatidylglycerophosphate (PGP). Sixth, phosphatidylglycerophosphatase and protein-tyrosine phosphatase dephosphorylates PGP to form phosphatidylglycerol (PG). Last, cardiolipin synthase catalyzes the synthesis of cardiolipin by transferring a phosphatidyl group from a second CDP-diacylglycerol to PG. It requires a divalent metal cation cofactor.

## Reactions among these elements
1. Dihydroxyacetone phosphate + NADH => Glycerol 3-phosphate + NAD; catalysed by Glycerol-3-phosphate dehydrogenase [NAD(+)], cytoplasmic (GPD1)
2. Octanoyl-CoA + Glycerol 3-phosphate => Coenzyme A + LysoPA(8:0/0:0); catalysed by Glycerol-3-phosphate acyltransferase (GPAM)
3. LysoPA(8:0/0:0) + Anteisoheptadecanoyl-CoA => Coenzyme A + PA(8:0/a-17:0); catalysed by 1-Acyl-sn-glycerol-3-phosphate acyltransferase epsilon

## Proteins
Glycerol-3-phosphate dehydrogenase [NAD(+)], cytoplasmic (GPD1, P21695); 1-Acyl-sn-glycerol-3-phosphate acyltransferase epsilon (AGPAT5, Q9NUQ2); Phosphatidate cytidylyltransferase 2 (CDS2, O95674); CDP-diacylglycerol--glycerol-3-phosphate 3-phosphatidyltransferase, mitochondrial (PGS1, Q32NB8); Phosphatidylglycerophosphatase and protein-tyrosine phosphatase 1 (PTPMT1, Q8WUK0); Cardiolipin synthase (CRLS1, Q9UJA2); Glycerol-3-phosphate acyltransferase

## Genes in the diagram
GPAM

## Metabolites
Anteisoheptadecanoyl-CoA; Coenzyme A; Cytidine monophosphate; Cytidine triphosphate; Dihydroxyacetone phosphate; Glycerol 3-phosphate; Hydrogen Ion; LysoPA(8:0/0:0); NAD; NADH; Octanoyl-CoA; PA(8:0/a-17:0); PG(16:0/16:0); Phosphate; Pyrophosphate; Water

## References
PMID 16678169, PMID 21173190, PMID 22409430, PMID 16460752